Arabidopsis (sysbiolux/ISB705MetabolicNetworkModeling): Nitrogen metabolism
Organism: Arabidopsis thaliana
9 reactions and 14 genes.
The model file names no subsystems; reactions are grouped by the subsystem or pathway that their identifiers have in BiGG, VMH, KEGG or MetaCyc, so a group may be only a fragment of its pathway.

- CO2_m + H2O_m => H+_m + HCO3- in the mitochondrion. carbonic anhydrase 1, chloroplast / carbonate dehydratase 1 (CA1), encoded by ACA5 or ACA7 or BCA3 or BCA6 or BCA4 or ACA2 or CA1 or ACA1 or ACA4 or ACA6 or ACA3 or CA2.
- CO2_c + H2O_c => H+_c + HCO3- in the cytosol. carbonic anhydrase 1, chloroplast / carbonate dehydratase 1 (CA1), encoded by ACA5 or ACA7 or BCA3 or BCA6 or BCA4 or ACA2 or CA1 or ACA1 or ACA4 or ACA6 or ACA3 or CA2.
- Cyanate + H+_c + HCO3- <=> CO2_c + Carbamate in the cytosol. cyanate lyase family, encoded by CYN.
- ATP_c + Carbamate => ADP_c + Carbamoyl phosphate in the cytosol. ATP:carbamate phosphotransferase, no gene assigned.
- 7 H+_c + Nitrite_c + 6 Reduced ferredoxin => 2 H2O_c + NH3_c + 6 Oxidized ferredoxin in the cytosol. ferredoxin--nitrite reductase, putative, encoded by NIR1.
- 2 H2O_c + Nitrile => Carboxylate + NH3_c in the cytosol. nitrilase 2 (NIT2), no gene assigned.
- H+_c + NADH + Nitrate_c => H2O_c + NAD+ + Nitrite_c in the cytosol. nitrate reductase 2 (NR2), no gene assigned.
- CO2_p + H2O_p => H+_p + HCO3- in the plastid. carbonic anhydrase 1, chloroplast / carbonate dehydratase 1 (CA1), encoded by ACA5 or ACA7 or BCA3 or BCA6 or BCA4 or ACA2 or CA1 or ACA1 or ACA4 or ACA6 or ACA3 or CA2.
- 7 H+_p + Nitrite_p + 6 Reduced ferredoxin => 2 H2O_p + NH3_p + 6 Oxidized ferredoxin in the plastid. ferredoxin--nitrite reductase, putative, encoded by NIR1.